Exchange and demand reactions in an organism or community that the file does not name
Subsystem of Capnocytophaga_2 (cgj-tang/MAMBO_MCMC_run), a genome-scale metabolic model of an organism or community that the file does not name. It holds 62 reactions.

Boundary reactions, extracellular_0, both ways: Mg; Na+; L-Glutamate; Inosine; H+; K+; Zn2+; Deoxyinosine; Deoxyadenosine; Nicotinamide ribonucleotide; Phosphate; L-Valine; Fe2+; Cytidine; Deoxyguanosine; Cl-; Uridine; PPi; Thymidine; L-Isoleucine; Cd2+; Hg2+; Sulfate; L-Lactate; Deoxyuridine; L-Tryptophan; Ornithine; L-Arginine; Cu2+; Pb; Adenosine; Co2+; Urea; L-Leucine; Deoxycytidine; fe3; H2O; CO2; O2; Menaquinone 7; Putrescine; L-Tyrosine; Thiamine phosphate; Lanosterol; L-alanylglycine; Heme; L-Lysine; Folate; gly-pro-L; Mn2+; Spermidine; Ca2+; CoA; Cys-Gly; met-L-ala-L; Dephospho-CoA; Riboflavin; Ala-His; L-Phenylalanine.

Boundary reactions, cytosol_0, both ways: 4-5-dihydroxy-2-3-pentanedione; glycogen(n-1); Biomass.